A KEGG organism pathway
Organism: Mycobacterium sp. JS623 (Prokaryotes > Bacteria > Actinomycetota > Mycobacterium)
Genes are placed on KEGG's reference pathway by orthology. The organism may not use every step.

Genes
Mycsm_02982: anthranilate synthase component I [K01657; EC 4.1.3.27]
Mycsm_03879: 3-deoxy-D-arabinoheptulosonate-7-phosphate synthase [K01626; EC 2.5.1.54]
Mycsm_05136: response regulator with CheY-like receiver domain and winged-helix DNA-binding domain [K07667]
Mycsm_01107: glutamate decarboxylase [K01580; EC 4.1.1.15]
Mycsm_00808: gamma-aminobutyrate permease-like transporter [K20265]
Mycsm_02366: amino acid transporter [K20265]
Mycsm_04423: spermidine/putrescine-binding periplasmic protein [K02055]
Mycsm_06319: ABC-type Fe3+ transport system, periplasmic component [K02055]
Mycsm_04425: ABC-type spermidine/putrescine transport system, permease component II [K02053]
Mycsm_06317: ABC-type spermidine/putrescine transport system, permease component II [K02053]
Mycsm_04424: ABC-type spermidine/putrescine transport system, permease component I [K02054]
Mycsm_06318: ABC-type uncharacterized transport system, permease component [K02054]
Mycsm_04422: ABC-type spermidine/putrescine transport system, ATPase component [K02052]
Mycsm_06316: ABC-type spermidine/putrescine transport system, ATPase component [K02052]
Mycsm_03017: amino acid/amide ABC transporter substrate-binding protein, HAAT family [K01999]
Mycsm_02323: amino acid/amide ABC transporter substrate-binding protein, HAAT family [K01999]
Mycsm_03018: amino acid/amide ABC transporter membrane protein 1, HAAT family [K01997]
Mycsm_03019: amino acid/amide ABC transporter membrane protein 2, HAAT family [K01998]
Mycsm_03020: amino acid/amide ABC transporter ATP-binding protein 1, HAAT family [K01995]
Mycsm_03021: amino acid/amide ABC transporter ATP-binding protein 2, HAAT family [K01996]
Mycsm_03209: Zn-dependent hydrolase, glyoxylase [K13075; EC 3.1.1.81]
Mycsm_03888: AMP-forming long-chain acyl-CoA synthetase [K01897; EC 6.2.1.3]
Mycsm_03646: acyl-CoA synthetase (AMP-forming)/AMP-acid ligase II [K01897; EC 6.2.1.3]
Mycsm_06638: acyl-CoA synthetase (AMP-forming)/AMP-acid ligase II [K01897; EC 6.2.1.3]
Mycsm_03651: acyl-CoA synthetase (AMP-forming)/AMP-acid ligase II [K01897; EC 6.2.1.3]
Mycsm_01225: acyl-CoA synthetase (AMP-forming)/AMP-acid ligase II [K01897; EC 6.2.1.3]
Mycsm_04589: acyl-CoA synthetase (AMP-forming)/AMP-acid ligase II [K01897; EC 6.2.1.3]
Mycsm_05488: acyl-CoA synthetase (AMP-forming)/AMP-acid ligase II [K01897; EC 6.2.1.3]
Mycsm_04349: cAMP-binding protein [K10914]
Mycsm_00613: cAMP-binding protein [K10914]
Mycsm_05982: cAMP-binding protein [K10914]
Mycsm_00738: cyclic nucleotide-binding protein [K10914]
Mycsm_06519: endoglucanase [K01218; EC 3.2.1.78]
Mycsm_06521: Cellulase (glycosyl hydrolase family 5) [K01218; EC 3.2.1.78]
Mycsm_02841: diaminohydroxyphosphoribosylaminopyrimidine deaminase [K11752; EC 3.5.4.26, 1.1.1.193]
Mycsm_03208: ABC-type dipeptide transport system, periplasmic component [K02035]
Mycsm_06573: ABC-type dipeptide transport system, periplasmic component [K02035]
Mycsm_02731: ABC-type dipeptide transport system, periplasmic component [K02035]
Mycsm_00299: ABC-type oligopeptide transport system, periplasmic component [K02035]
Mycsm_04013: ABC-type dipeptide transport system, periplasmic component [K02035]
Mycsm_05201: ABC-type dipeptide transport system, periplasmic component [K02035]
Mycsm_00297: ABC-type dipeptide/oligopeptide/nickel transport system, permease component [K02033]
Mycsm_04014: ABC-type dipeptide/oligopeptide/nickel transport system, permease component [K02033]
Mycsm_05195: ABC-type dipeptide/oligopeptide/nickel transport system, permease component [K02033]
Mycsm_03206: ABC-type dipeptide/oligopeptide/nickel transport system, permease component [K02033]
Mycsm_03205: ABC-type dipeptide/oligopeptide/nickel transport system, permease component [K02034]
Mycsm_00298: ABC-type dipeptide/oligopeptide/nickel transport system, permease component [K02034]
Mycsm_04015: ABC-type dipeptide/oligopeptide/nickel transport system, permease component [K02034]
Mycsm_05196: ABC-type dipeptide/oligopeptide/nickel transport system, permease component [K02034]
Mycsm_04016: ATPase component of various ABC-type transport systems with duplicated ATPase domain [K02031]
Mycsm_03204: oligopeptide/dipeptide ABC transporter, ATP-binding protein [K02031]
Mycsm_05198: oligopeptide/dipeptide ABC transporter, ATP-binding protein [K02031]
Mycsm_00296: oligopeptide/dipeptide ABC transporter, ATP-binding protein [K02031]
Mycsm_00295: oligopeptide/dipeptide ABC transporter, ATP-binding protein [K02032]
Mycsm_06510: membrane protein insertase, YidC/Oxa1 family, C-terminal domain protein [K03217]
Mycsm_00912: preprotein translocase, SecE subunit [K03073]
Mycsm_02865: protein translocase, SecG subunit [K03075]
Mycsm_01049: protein translocase subunit secY/sec61 alpha [K03076]
Mycsm_02728: protein translocase subunit yajC [K03210]
Mycsm_01400: protein translocase subunit secA [K03070; EC 7.4.2.8]
Mycsm_03255: preprotein translocase subunit SecA (ATPase, RNA helicase) [K03070; EC 7.4.2.8]
Mycsm_02295: signal recognition particle-docking protein FtsY [K03110]
Mycsm_02299: signal recognition particle subunit FFH/SRP54 (srp54) [K03106; EC 3.6.5.4]
Mycsm_02250: phospholipase C [K01114; EC 3.1.4.3]

Name of this pathway: Quorum sensing - Mycobacterium sp. JS623
KEGG pathway msa02024
Class: Cellular Processes > Cellular community - prokaryotes
